Phenylalanine metabolism in an organism that the file does not name
Subsystem of halo_metacyc_kegg (Halo-GEM), a genome-scale metabolic model of an organism that the file does not name. It holds 8 reactions and 19 genes.

1. D-phenylalanine:quinone oxidoreductase (deaminating), EC 1.4.5.1
   Quinone + D-phenylalanine + H2O -> ammonia + Hydroquinone (C15603) + 3-phenyl-2-oxopropanoate  (system)
   Genes: TD01GL003398 or TD01GL001899 or TD01GL000331

2. phenylpropanoate:NAD+ delta2-oxidoreductase, EC 1.3.1.31
   3-phenylpropanoate + NAD+ <-> cinnamate + NADH + H+  (system)
   Genes: TD01GL000412 or TD01GL002668

3. Aldehyde:NADP+ oxidoreductase, EC 1.2.1.5
   NADP+ + phenylacetaldehyde + H2O <-> NADPH + phenylacetate + H+  (system)
   Genes: TD01GL002933

4. phenylacetyl-CoA:oxygen oxidoreductase (1,2-epoxidizing), EC 1.14.13.149
   phenylacetyl-CoA + NADPH + oxygen + H+ <-> 2-(1,2-Epoxy-1,2-dihydrophenyl)acetyl-CoA + NADP+ + H2O  (system)
   Genes: TD01GL003539 or TD01GL000422 or TD01GL003535 or TD01GL003537 or TD01GL003538

5. 2-(1,2-epoxy-1,2-dihydrophenyl)acetyl-CoA isomerase, EC 5.3.3.18
   2-(1,2-Epoxy-1,2-dihydrophenyl)acetyl-CoA <-> 2-Oxepin-2(3H)-ylideneacetyl-CoA  (system)
   Genes: TD01GL003530 or TD01GL003529 or TD01GL003625 or TD01GL000569

6. 2-oxepin-2(3H)-ylideneacetyl-CoA hydrolyase, EC 3.3.2.12
   2-Oxepin-2(3H)-ylideneacetyl-CoA + H2O <-> 3-Oxo-5,6-dehydrosuberyl-CoA semialdehyde  (system)
   Genes: TD01GL003540

7. 3-oxo-5,6-dehydrosuberyl-CoA semialdehyde:NADP+ oxidoreductase, EC 1.2.1.91
   3-Oxo-5,6-dehydrosuberyl-CoA semialdehyde + NADP+ + H2O <-> 3-Oxo-5,6-dehydrosuberyl-CoA + NADPH + H+  (system)
   Genes: TD01GL003540

8. 2,3-didehydroadipoyl-CoA:acetyl-CoA C-didehydroadipoyltransferase (double bond migration), EC 2.3.1.223
   3-Oxo-5,6-dehydrosuberyl-CoA + CoA <-> acetyl-CoA + trans-2,3-dehydroadipyl-coA  (system)
   Genes: TD01GL001318 or TD01GL003533 or TD01GL001328 or TD01GL003530 or TD01GL003529 or TD01GL003625 or TD01GL000569

Genes: TD01GL003398, TD01GL001899, TD01GL000331, TD01GL000412, TD01GL002668, TD01GL002933, TD01GL003540, TD01GL003530, TD01GL003529, TD01GL003625, TD01GL000569, TD01GL003539, TD01GL000422, TD01GL003535, TD01GL003537, TD01GL003538, TD01GL001318, TD01GL003533, TD01GL001328